PmegMOA_fromBsubt (HSalasPedr/TFM_HugoSalas): Exchange and demand reactions
Organism: Bacillus subtilis subsp. subtilis str. 168
229 reactions.

Boundary reactions, extracellular space, leaves the system: Ethanolamine; Deoxyribose; Cytosine; 5-Methylthio-D-ribose; DTMP; 6-Phospho-D-gluconate; Crotonobetaine; Copper; Alpha L Arabinan; Ectoine; D-Cysteine; L-Cysteine; Ethanesulfonate; L-Cystathionine; L-Cysteate; Cytidine; L Arabinitol; Ethanol; Deoxyadenosine; Deoxycytidine; Fe2+; Dextrin; Dihydroxyacetone; Acetate; Acetoacetate; Ferrichrome C24H38FeN9O11; Diacetyl; Djenkolate; Ferroxamine C25H46FeN6O8; Folate; N-Acetyl-D-glucosamine; N-Acetyl-D-mannosamine; N-Acetylneuraminate; Formate; D-Fructose; R Acetoin; Adenine; Adenosine; 2-Oxoglutarate; Beta-Alanine; D-Alanine; Ala L Thr L; Ala L asp L; L-Alanine; Ala Gln; Ala L glu L; L alanylglycine; Ala His; Ala Leu; D-Glucose 6-phosphate; D-Galactose; D Galactarate; Galactitol; D-Galacturonate; D-Glucosamine 6-phosphate; D-Glucosamine; Gamma-butyrobetaine; D Gluconate; D-Glucarate; D-Glucuronate; L-Glutamine; D-Glutamate; D-Alanyl-D-alanine; Allantoin; AMP; Mature Bacillus subtilis amylase; Fumarate; Antimonite Sb; D-Glucose 1-phosphate; L-Glutamate; D Arabinose; L-Arabinose; Arbutin; L-Arginine; L Arginine phosphate; ARSENOBETAINE C5H11AsO2; Arsenate AsHO4; Arsenite AsH3O3; L-Asparagine; L-Aspartate; Bile acid; R R 2 3 Butanediol; Glyoxylate; Butanesulfonate; Cob II alamin C62H88CoN13O14P; Puromycin; Pyruvate; Cadmium; Gly asn L; Cellobiose; Cys Gly; Raffinose; D-Ribose; Gly asp L; Riboflavin; Chitobiose; Glycine; Choline; L-Rhamnose; Gly Gln; Choline sulfate; Chorismate; Citrate; Salicin; Gly glu L; D-Sorbitol; D-Serine; L-Citrulline; CMP; L-Serine; Gly Met; Spermidine; Co2+; L-Carnitine; Chromate; L Sorbose; Starch; Mature Bacillus subtilis subtilisin; Succinate; Sucrose; Gly pro L; Sulfoacetate; Taurine C2H7NO3S; Glycine betaine; Thioglycolate; Glycerol 3-phosphate; Glycerol; Glycolate; Glycogen; GMP; Guanosine; L-Threonine; Oxidized glutathione; Thymine; Reduced glutathione; Thymidine; Guanine; Trimetaphosphate; Trehalose; L-Tryptophan; Hydrogen peroxide; L-Tyrosine; UMP; Uracil; Urate; Hexanesulfonate; Urea; Uridine; L-Valine; Xanthine.

Boundary reactions, extracellular space, leaves the system: Xanthosine; D-Xylose; Zinc; Mercury charged 2 Hg; L-Histidine; Hydroquinone; Hypoxanthine; Isocitrate; L-Isoleucine; Myo-Inositol; Inosine; Isethionate; L-Lactate; Lanthionine; Lactose; L-Leucine; Lipoate; L-Lysine; Alpha Methyl D glucoside; D-Malate; L-Malate; Maltose; Maltotriose; D-Mannose 1-phosphate; D-Mannose 6-phosphate; D-Mannose; 3 UMP; Beta Methylglucoside; Melibiose; Methanol; D-Methionine; Met L ala L; L-Methionine; L methionine R oxide; L Methionine S oxide; Manganese; D-Mannitol; Molybdate; MOPS; Methanesulfonate; Nicotinate; Nickel; Nitrite; Nitrate; L Ornithine; Palatinose; 4-Aminobutanoate; Phosphoenolpyruvate; L-Phenylalanine; (R)-Pantothenate; Propionate (n-C3:0); Diphosphate; L-Proline; Proline betaine; D-O-Phosphoserine; O-Phospho-L-serine; 2-Dehydro-3-deoxy-D-gluconate; 2 Hydroxymethyl phenol; D-Glycerate 2-phosphate; 2-Phosphoglycolate; 3 aminobutanoic acid; 3 AMP; 3 CMP; Guanosine 3 phosphate; 3-Phospho-D-glycerate; D-Fructose 6-phosphate.

Boundary reactions, extracellular space, both ways: Iron (Fe3+); D-Glucose; Calcium; Sulfate; CO2; H2O; H+; Potassium; Magnesium; Sodium; Ammonium; Phosphate.

Boundary reactions, extracellular space, enters the system: O2.